One subsystem of AGORA2 Aeromonas hydrophila subsp hydrophila ATCC 7966, a genome-scale metabolic model of Aeromonas hydrophila subsp hydrophila ATCC 7966, version 2.01: 9 reactions and 9 genes.

1. Ferrochelatase, Cytosol
   Fe2+ + Protoporphyrin → 2 H+ + Protoheme  (cytosol)
   Genes: g.26547.CDS.2161

2. Heme O synthase, EC 2.5.1.-
   Farnesyl diphosphate + H2O + Protoheme → Heme O + Diphosphate  (cytosol)
   Genes: g.26547.CDS.2362

3. glutamate-1-semialdehyde aminotransferase, EC 5.4.3.8
   L-Glutamate 1-semialdehyde ⇌ 5-Amino-4-oxopentanoate  (cytosol)
   Genes: g.26547.CDS.3342

4. Porphobilinogen Synthase, EC 4.2.1.24
   2 5-Amino-4-oxopentanoate → 2 H2O + H+ + Porphobilinogen  (cytosol)
   Genes: g.26547.CDS.791

5. Hydroxymethylbilane Synthase, EC 2.5.1.61, 4.3.1.8
   H2O + 4 Porphobilinogen → Hydroxymethylbilane + 4 Ammonium  (cytosol)
   Genes: g.26547.CDS.997

6. Uroporphyrinogen-Iii Synthase, EC 4.2.1.75
   Hydroxymethylbilane → H2O + Uroporphyrinogen III  (cytosol)
   Genes: g.26547.CDS.622 or g.26547.CDS.2817

7. Uroporphyrinogen Decarboxylase (Uroporphyrinogen Iii), EC 4.1.1.37
   4 H+ + Uroporphyrinogen III → 4 CO2 + Coproporphyrinogen III  (cytosol)
   Genes: g.26547.CDS.923

8. Coproporphyrinogen Oxidase (O2 Required), EC 1.3.3.3
   Coproporphyrinogen III + 2 H+ + O2 → 2 CO2 + 2 H2O + Protoporphyrinogen IX  (cytosol)
   Genes: g.26547.CDS.141

9. uroporphyrinogen decarboxylase (uroporphyrinogen I), EC 4.1.1.37
   UroporphyrinogenI + 4 H+ → 4 CO2 + Coproporphyrinogen I  (cytosol)
   Genes: g.26547.CDS.923

Genes: g.26547.CDS.141, g.26547.CDS.2161, g.26547.CDS.3342, g.26547.CDS.2362, g.26547.CDS.997, g.26547.CDS.791, g.26547.CDS.622, g.26547.CDS.2817, g.26547.CDS.923

Subsystem: Heme synthesis